phospholipid remodeling (phosphatidylethanolamine, yeast) in Enterobacter hormaechei
Subsystem of Enterobacter-Hormaechei (paromita98/RECONSTRUCTION-OF-GENOME-SCALE-METABOLIC-MODEL), a genome-scale metabolic model of Enterobacter hormaechei. It holds 73 reactions and 3 genes.

- H2O + 3-Lysolecithin -> H+ + Glycerophosphocholine + Carboxylic acid in the cytosol. 2-Acyl-sn-glycero-3-phosphocholine acylhydrolase (EC 3.1.1.5), encoded by NZ_CP035385_1_1106797_1106177.
- H2O + 2-Lysolecithin <-> H+ + Glycerophosphocholine + Carboxylic acid in the cytosol. 1-Acyl-sn-glycero-3-phosphocholine acylhydrolase (EC 3.1.1.5), encoded by NZ_CP035385_1_1106797_1106177.
- H2O + L-1-Lysophosphatidylethanolamine <-> Glycerophosphoethanolamine + Carboxylic acid in the cytosol. L-2-Lysophosphatidylethanolamine aldehydohydrolase (EC 3.1.1.5), encoded by NZ_CP035385_1_1106797_1106177.
- 2 H2O + Lecithin <-> 2 H+ + Glycerophosphocholine + 2 Carboxylic acid in the cytosol. phosphatidylcholine acylhydrolase (EC 3.1.1.5), encoded by NZ_CP035385_1_1106797_1106177.
- H2O + Lecithin <-> H+ + Carboxylic acid + 2-Lysolecithin in the cytosol. Phosphatidylcholine 2-acylhydrolase (EC 3.1.1.4), encoded by NZ_CP035385_1_196952_197818.
- H2O + Plasmenylethanolamine <-> H+ + Carboxylic acid + 1-Alkenylglycerophosphoethanolamine in the cytosol. Plasmenylethanolamine 2-acylhydrolase (EC 3.1.1.4), encoded by NZ_CP035385_1_196952_197818.
- H2O + 1-Radyl-2-acyl-sn-glycero-3-phosphocholine <-> H+ + Carboxylic acid + 1-Alkyl-sn-glycero-3-phosphocholine in the cytosol. Plasmanylcholine 2-acylhydrolase (EC 3.1.1.4), encoded by NZ_CP035385_1_196952_197818.
- H2O + Plasmenylcholine <-> H+ + Carboxylic acid + 1-Alkenylglycerophosphocholine in the cytosol. Plasmenylcholine 2-acylhydrolase (EC 3.1.1.4), encoded by NZ_CP035385_1_196952_197818.
- H2O + 1-Alkenylglycerophosphocholine -> H+ + Glycerophosphocholine + Alkenate in the cytosol. 1-(1-Alkenyl)-sn-glycero-3-phosphocholine acylhydrolase (EC 3.1.1.5), encoded by NZ_CP035385_1_1106797_1106177.
- H2O + Glycerophosphocholine -> H+ + Choline + Glycerol-3-phosphate in the cytosol. sn-Glycero-3-phosphocholine glycerophosphohydrolase (EC 3.1.4.46), encoded by NZ_CP035385_1_3250512_3249520.
- H2O + 1-dodecanoyl-sn-glycerol 3-phosphate <-> H+ + Glycerol-3-phosphate + ddca in the cytosol. Lysophospholipase L1 (2-acylglycerophosphotidate, n-C12:0) (periplasm) (EC 3.1.1.5), encoded by NZ_CP035385_1_1106797_1106177.
- H2O + 1-tetradecanoyl-sn-glycerol 3-phosphate <-> H+ + Glycerol-3-phosphate + Myristic acid in the cytosol. Lysophospholipase L1 (2-acylglycerophosphotidate, n-C14:0) (periplasm) (EC 3.1.1.5), encoded by NZ_CP035385_1_1106797_1106177.
- H2O + Plasmenylcholine <-> H+ + 1-Alkenylglycerophosphocholine + Alkanate in the cytosol. Plasmenylcholine 2-acylhydrolase (EC 3.1.1.4), encoded by NZ_CP035385_1_196952_197818.
- H2O + Glycerophosphoethanolamine -> H+ + Glycerol-3-phosphate + Aminoethanol in the cytosol. sn-Glycero-3-phosphoethanolamine glycerophosphohydrolase (EC 3.1.4.46), encoded by NZ_CP035385_1_3250512_3249520.
- H2O + 2-Acyl-sn-glycero-3-phosphoethanolamine (n-C18:0) -> H+ + Glycerophosphoethanolamine + ocdca in the cytosol. Lysophospholipase L1 (2-acylglycerophosphoethanolamine, n-C18:0) (periplasm) (EC 3.1.1.5), encoded by NZ_CP035385_1_1106797_1106177.
- H2O + 2-dodecanoyl-sn-glycerol 3-phosphate -> 2 H+ + Glycerol-3-phosphate + ddca in the cytosol. Lysophospholipase L2 (2-acylglycerophosphotidate, n-C12:0) (EC 3.1.1.5), encoded by NZ_CP035385_1_1106797_1106177.
- H2O + 2-tetradecanoyl-sn-glycerol 3-phosphate -> 2 H+ + Glycerol-3-phosphate + Myristic acid in the cytosol. Lysophospholipase L2 (2-acylglycerophosphotidate, n-C14:0) (EC 3.1.1.5), encoded by NZ_CP035385_1_1106797_1106177.
- H2O + 2-tetradec-7-enoyl-sn-glycerol 3-phosphate -> 2 H+ + Glycerol-3-phosphate + tetradecenoate in the cytosol. Lysophospholipase L2 (2-acylglycerophosphotidate, n-C14:1) (EC 3.1.1.5), encoded by NZ_CP035385_1_1106797_1106177.
- H2O + 2-hexadecanoyl-sn-glycerol 3-phosphate -> 2 H+ + Glycerol-3-phosphate + Palmitate in the cytosol. Lysophospholipase L2 (2-acylglycerophosphotidate, n-C16:0) (EC 3.1.1.5), encoded by NZ_CP035385_1_1106797_1106177.
- H2O + 2-hexadec-9-enoyl-sn-glycerol 3-phosphate -> 2 H+ + Glycerol-3-phosphate + hexadecenoate in the cytosol. Lysophospholipase L2 (2-acylglycerophosphotidate, n-C16:1) (EC 3.1.1.5), encoded by NZ_CP035385_1_1106797_1106177.
- H2O + 2-octadecanoyl-sn-glycerol 3-phosphate -> 2 H+ + Glycerol-3-phosphate + ocdca in the cytosol. Lysophospholipase L2 (2-acylglycerophosphotidate, n-C18:0) (EC 3.1.1.5), encoded by NZ_CP035385_1_1106797_1106177.
- H2O + 2-octadec-11-enoyl-sn-glycerol 3-phosphate -> 2 H+ + Glycerol-3-phosphate + octadecenoate in the cytosol. Lysophospholipase L2 (2-acylglycerophosphotidate, n-C18:1) (EC 3.1.1.5), encoded by NZ_CP035385_1_1106797_1106177.
- H2O + 2-Acyl-sn-glycero-3-phosphoethanolamine dodecanoyl -> H+ + Glycerophosphoethanolamine + ddca in the cytosol. Lysophospholipase L2 (2-acylglycerophosphoethanolamine, n-C12:0) (EC 3.1.1.5), encoded by NZ_CP035385_1_1106797_1106177.
- H2O + 2-Acyl-sn-glycero-3-phosphoethanolamine tetradecanoyl -> H+ + Glycerophosphoethanolamine + Myristic acid in the cytosol. Lysophospholipase L2 (2-acylglycerophosphoethanolamine, n-C14:0) (EC 3.1.1.5), encoded by NZ_CP035385_1_1106797_1106177.
- H2O + 2-Acyl-sn-glycero-3-phosphoethanolamine tetradec-7-enoyl -> H+ + Glycerophosphoethanolamine + tetradecenoate in the cytosol. Lysophospholipase L2 (2-acylglycerophosphoethanolamine, n-C14:1) (EC 3.1.1.5), encoded by NZ_CP035385_1_1106797_1106177.
- H2O + 2-Acyl-sn-glycero-3-phosphoethanolamine (n-C16:0) -> H+ + Palmitate + Glycerophosphoethanolamine in the cytosol. Lysophospholipase L2 (2-acylglycerophosphoethanolamine, n-C16:0) (EC 3.1.1.5), encoded by NZ_CP035385_1_1106797_1106177.
- H2O + 2-Acyl-sn-glycero-3-phosphoethanolamine hexadec-9-enoyl -> H+ + Glycerophosphoethanolamine + hexadecenoate in the cytosol. Lysophospholipase L2 (2-acylglycerophosphoethanolamine, n-C16:1) (EC 3.1.1.5), encoded by NZ_CP035385_1_1106797_1106177.
- H2O + 2-Acyl-sn-glycero-3-phosphoethanolamine octadec-11-enoyl -> H+ + Glycerophosphoethanolamine + octadecenoate in the cytosol. Lysophospholipase L2 (2-acylglycerophosphoethanolamine, n-C18:1) (EC 3.1.1.5), encoded by NZ_CP035385_1_1106797_1106177.
- H2O + 2-Acyl-sn-glycero-3-phosphoglycerol dodecanoyl -> H+ + ddca + Glycerophosphoglycerol in the cytosol. Lysophospholipase L2 (2-acylglycerophosphoglycerol, n-C12:0) (EC 3.1.1.5), encoded by NZ_CP035385_1_1106797_1106177.
- H2O + 2-Acyl-sn-glycero-3-phosphoglycerol tetradecanoyl -> H+ + Myristic acid + Glycerophosphoglycerol in the cytosol. Lysophospholipase L2 (2-acylglycerophosphoglycerol, n-C14:0) (EC 3.1.1.5), encoded by NZ_CP035385_1_1106797_1106177.
- H2O + 2-Acyl-sn-glycero-3-phosphoglycerol tetradec-7-enoyl -> H+ + Glycerophosphoglycerol + tetradecenoate in the cytosol. Lysophospholipase L2 (2-acylglycerophosphoglycerol, n-C14:1) (EC 3.1.1.5), encoded by NZ_CP035385_1_1106797_1106177.
- H2O + 2-Acyl-sn-glycero-3-phosphoglycerol hexadecanoyl -> H+ + Palmitate + Glycerophosphoglycerol in the cytosol. Lysophospholipase L2 (2-acylglycerophosphoglycerol, n-C16:0) (EC 3.1.1.5), encoded by NZ_CP035385_1_1106797_1106177.
- H2O + 2-Acyl-sn-glycero-3-phosphoglycerol hexadec-9-enoyl -> H+ + Glycerophosphoglycerol + hexadecenoate in the cytosol. Lysophospholipase L2 (2-acylglycerophosphoglycerol, n-C16:1) (EC 3.1.1.5), encoded by NZ_CP035385_1_1106797_1106177.
- H2O + 2-Acyl-sn-glycero-3-phosphoglycerol octadecanoyl -> H+ + ocdca + Glycerophosphoglycerol in the cytosol. Lysophospholipase L2 (2-acylglycerophosphoglycerol, n-C18:0) (EC 3.1.1.5), encoded by NZ_CP035385_1_1106797_1106177.
- H2O + 2-Acyl-sn-glycero-3-phosphoglycerol octadec-11-enoyl -> H+ + Glycerophosphoglycerol + octadecenoate in the cytosol. Lysophospholipase L2 (2-acylglycerophosphoglycerol, n-C18:1) (EC 3.1.1.5), encoded by NZ_CP035385_1_1106797_1106177.
- H2O + 1,2-didodecanoyl-sn-glycerol 3-phosphate -> 2 H+ + ddca + 1-dodecanoyl-sn-glycerol 3-phosphate in the cytosol. Phospholipase A2 (phosphatidate, n-C12:0) (periplasm) (EC 3.1.1.4), encoded by NZ_CP035385_1_196952_197818.
- H2O + 1,2-ditetradecanoyl-sn-glycerol 3-phosphate -> 2 H+ + Myristic acid + 1-tetradecanoyl-sn-glycerol 3-phosphate in the cytosol. Phospholipase A2 (phosphatidate, n-C14:0) (periplasm) (EC 3.1.1.4), encoded by NZ_CP035385_1_196952_197818.
- H2O + 1,2-ditetradec-7-enoyl-sn-glycerol 3-phosphate -> H+ + 1-tetradec-7-enoyl-sn-glycerol 3-phosphate + tetradecenoate in the cytosol. Phospholipase A2 (phosphatidate, n-C14:1) (periplasm) (EC 3.1.1.4), encoded by NZ_CP035385_1_196952_197818.
- H2O + 1-tetradec-7-enoyl-sn-glycerol 3-phosphate -> 2 H+ + Glycerol-3-phosphate + tetradecenoate in the cytosol. Lysophospholipase L1 (2-acylglycerophosphotidate, n-C14:1) (periplasm) (EC 3.1.1.5), encoded by NZ_CP035385_1_1106797_1106177.
- H2O + 1,2-dihexadecanoyl-sn-glycerol 3-phosphate -> H+ + Palmitate + 1-hexadecanoyl-sn-glycerol 3-phosphate in the cytosol. Phospholipase A2 (phosphatidate, n-C16:0) (periplasm) (EC 3.1.1.4), encoded by NZ_CP035385_1_196952_197818.
- H2O + 1-hexadecanoyl-sn-glycerol 3-phosphate -> 2 H+ + Glycerol-3-phosphate + Palmitate in the cytosol. Lysophospholipase L1 (2-acylglycerophosphotidate, n-C16:0) (periplasm) (EC 3.1.1.5), encoded by NZ_CP035385_1_1106797_1106177.
- H2O + 1,2-dihexadec-9-enoyl-sn-glycerol 3-phosphate -> H+ + 1-hexadec-9-enoyl-sn-glycerol 3-phosphate + hexadecenoate in the cytosol. Phospholipase A2 (phosphatidate, n-C16:1) (periplasm) (EC 3.1.1.4), encoded by NZ_CP035385_1_196952_197818.
- H2O + 1-hexadec-9-enoyl-sn-glycerol 3-phosphate -> 2 H+ + Glycerol-3-phosphate + hexadecenoate in the cytosol. Lysophospholipase L1 (2-acylglycerophosphotidate, n-C16:1) (periplasm) (EC 3.1.1.5), encoded by NZ_CP035385_1_1106797_1106177.
- H2O + 1,2-dioctadecanoyl-sn-glycerol 3-phosphate -> 2 H+ + 1-octadecanoyl-sn-glycerol 3-phosphate + ocdca in the cytosol. Phospholipase A2 (phosphatidate, n-C18:0) (periplasm) (EC 3.1.1.4), encoded by NZ_CP035385_1_196952_197818.
- H2O + 1-octadecanoyl-sn-glycerol 3-phosphate -> H+ + Glycerol-3-phosphate + ocdca in the cytosol. Lysophospholipase L1 (2-acylglycerophosphotidate, n-C18:0) (periplasm) (EC 3.1.1.5), encoded by NZ_CP035385_1_1106797_1106177.
- H2O + 1,2-dioctadec-11-enoyl-sn-glycerol 3-phosphate -> H+ + 1-octadec-11-enoyl-sn-glycerol 3-phosphate + octadecenoate in the cytosol. Phospholipase A2 (phosphatidate, n-C18:1) (periplasm) (EC 3.1.1.4), encoded by NZ_CP035385_1_196952_197818.
- H2O + 1-octadec-11-enoyl-sn-glycerol 3-phosphate -> 2 H+ + Glycerol-3-phosphate + octadecenoate in the cytosol. Lysophospholipase L1 (2-acylglycerophosphotidate, n-C18:1) (periplasm) (EC 3.1.1.5), encoded by NZ_CP035385_1_1106797_1106177.
- H2O + phosphatidylethanolamine didodecanoyl -> H+ + ddca + 1-Acyl-sn-glycero-3-phosphoethanolamine dodecanoyl in the cytosol. Phospholipase A2 (phosphatidylethanolamine, n-C12:0) (periplasm) (EC 3.1.1.4), encoded by NZ_CP035385_1_196952_197818.
- H2O + 1-Acyl-sn-glycero-3-phosphoethanolamine dodecanoyl -> H+ + Glycerophosphoethanolamine + ddca in the cytosol. Lysophospholipase L1 (2-acylglycerophosphoethanolamine, n-C12:0) (periplasm) (EC 3.1.1.5), encoded by NZ_CP035385_1_1106797_1106177.
- H2O + phosphatidylethanolamine ditetradecanoyl -> H+ + Myristic acid + 1-Acyl-sn-glycero-3-phosphoethanolamine tetradecanoyl in the cytosol. Phospholipase A2 (phosphatidylethanolamine, n-C14:0) (periplasm) (EC 3.1.1.4), encoded by NZ_CP035385_1_196952_197818.
- H2O + 1-Acyl-sn-glycero-3-phosphoethanolamine tetradecanoyl -> H+ + Glycerophosphoethanolamine + Myristic acid in the cytosol. Lysophospholipase L1 (2-acylglycerophosphoethanolamine, n-C14:0) (periplasm) (EC 3.1.1.5), encoded by NZ_CP035385_1_1106797_1106177.
- H2O + phosphatidylethanolamine ditetradec-7-enoyl -> H+ + tetradecenoate + 1-Acyl-sn-glycero-3-phosphoethanolamine tetradec-7-enoyl in the cytosol. Phospholipase A2 (phosphatidylethanolamine, n-C14:1) (periplasm) (EC 3.1.1.4), encoded by NZ_CP035385_1_196952_197818.
- H2O + 1-Acyl-sn-glycero-3-phosphoethanolamine tetradec-7-enoyl -> H+ + Glycerophosphoethanolamine + tetradecenoate in the cytosol. Lysophospholipase L1 (2-acylglycerophosphoethanolamine, n-C14:1) (periplasm) (EC 3.1.1.5), encoded by NZ_CP035385_1_1106797_1106177.
- H2O + phosphatidylethanolamine dihexadecanoyl -> H+ + Palmitate + 1-Acyl-sn-glycero-3-phosphoethanolamine hexadecanoyl in the cytosol. Phospholipase A2 (phosphatidylethanolamine, n-C16:0) (periplasm) (EC 3.1.1.4), encoded by NZ_CP035385_1_196952_197818.
- H2O + 1-Acyl-sn-glycero-3-phosphoethanolamine hexadecanoyl -> H+ + Palmitate + Glycerophosphoethanolamine in the cytosol. Lysophospholipase L1 (2-acylglycerophosphoethanolamine, n-C16:0) (periplasm) (EC 3.1.1.5), encoded by NZ_CP035385_1_1106797_1106177.
- H2O + phosphatidylethanolamine dihexadec-9enoyl -> H+ + hexadecenoate + 1-Acyl-sn-glycero-3-phosphoethanolamine hexadec-9-enoyl in the cytosol. Phospholipase A2 (phosphatidylethanolamine, n-C16:1) (periplasm) (EC 3.1.1.4), encoded by NZ_CP035385_1_196952_197818.
- H2O + 1-Acyl-sn-glycero-3-phosphoethanolamine hexadec-9-enoyl -> H+ + Glycerophosphoethanolamine + hexadecenoate in the cytosol. Lysophospholipase L1 (2-acylglycerophosphoethanolamine, n-C16:1) (periplasm) (EC 3.1.1.5), encoded by NZ_CP035385_1_1106797_1106177.
- H2O + phosphatidylethanolamine dioctadec-11-enoyl -> H+ + octadecenoate + L-2-Lysophosphatidylethanolamine in the cytosol. Phospholipase A2 (phosphatidylethanolamine, n-C18:1) (periplasm) (EC 3.1.1.4), encoded by NZ_CP035385_1_196952_197818.
- H2O + L-2-Lysophosphatidylethanolamine -> H+ + Glycerophosphoethanolamine + octadecenoate in the cytosol. Lysophospholipase L1 (2-acylglycerophosphoethanolamine, n-C18:1) (periplasm) (EC 3.1.1.5), encoded by NZ_CP035385_1_1106797_1106177.
- H2O + Phosphatidylglycerol didodecanoyl -> H+ + ddca + 1-Acyl-sn-glycero-3-phosphoglycerol dodecanoyl in the cytosol. Phospholipase A2 (phosphatidylglycerol, n-C12:0) (periplasm) (EC 3.1.1.4), encoded by NZ_CP035385_1_196952_197818.
- H2O + 1-Acyl-sn-glycero-3-phosphoglycerol dodecanoyl -> H+ + ddca + Glycerophosphoglycerol in the cytosol. Lysophospholipase L1 (2-acylglycerophosphoglycerol, n-C12:0) (periplasm) (EC 3.1.1.5), encoded by NZ_CP035385_1_1106797_1106177.
- H2O + Phosphatidylglycerol ditetradecanoyl -> H+ + Myristic acid + 1-Acyl-sn-glycero-3-phosphoglycerol tetradecanoyl in the cytosol. Phospholipase A2 (phosphatidylglycerol, n-C14:0) (periplasm) (EC 3.1.1.4), encoded by NZ_CP035385_1_196952_197818.
- H2O + 1-Acyl-sn-glycero-3-phosphoglycerol tetradecanoyl -> H+ + Myristic acid + Glycerophosphoglycerol in the cytosol. Lysophospholipase L1 (2-acylglycerophosphoglycerol, n-C14:0) (periplasm) (EC 3.1.1.5), encoded by NZ_CP035385_1_1106797_1106177.
- H2O + Phosphatidylglycerol ditetradec-7-enoyl -> H+ + tetradecenoate + 1-Acyl-sn-glycero-3-phosphoglycerol tetradec-7-enoyl in the cytosol. Phospholipase A2 (phosphatidylglycerol, n-C14:1) (periplasm) (EC 3.1.1.4), encoded by NZ_CP035385_1_196952_197818.
- H2O + 1-Acyl-sn-glycero-3-phosphoglycerol tetradec-7-enoyl -> H+ + Glycerophosphoglycerol + tetradecenoate in the cytosol. Lysophospholipase L1 (2-acylglycerophosphoglycerol, n-C14:1) (periplasm) (EC 3.1.1.5), encoded by NZ_CP035385_1_1106797_1106177.
- H2O + Phosphatidylglycerol dihexadecanoyl -> H+ + Palmitate + 1-Acyl-sn-glycero-3-phosphoglycerol hexadecanoyl in the cytosol. Phospholipase A2 (phosphatidylglycerol, n-C16:0) (periplasm) (EC 3.1.1.4), encoded by NZ_CP035385_1_196952_197818.
- H2O + 1-Acyl-sn-glycero-3-phosphoglycerol hexadecanoyl -> H+ + Palmitate + Glycerophosphoglycerol in the cytosol. Lysophospholipase L1 (2-acylglycerophosphoglycerol, n-C16:0) (periplasm) (EC 3.1.1.5), encoded by NZ_CP035385_1_1106797_1106177.
- H2O + Phosphatidylglycerol dihexadec-9-enoyl -> H+ + hexadecenoate + 1-Acyl-sn-glycero-3-phosphoglycerol hexadec-9-enoyl in the cytosol. Phospholipase A2 (phosphatidylglycerol, n-C16:1) (periplasm) (EC 3.1.1.4), encoded by NZ_CP035385_1_196952_197818.
- H2O + 1-Acyl-sn-glycero-3-phosphoglycerol hexadec-9-enoyl -> H+ + Glycerophosphoglycerol + hexadecenoate in the cytosol. Lysophospholipase L1 (2-acylglycerophosphoglycerol, n-C16:1) (periplasm) (EC 3.1.1.5), encoded by NZ_CP035385_1_1106797_1106177.
- H2O + Phosphatidylglycerol dioctadecanoyl -> H+ + ocdca + 1-Acyl-sn-glycero-3-phosphoglycerol octadecanoyl in the cytosol. Phospholipase A2 (phosphatidylglycerol, n-C18:0) (periplasm) (EC 3.1.1.4), encoded by NZ_CP035385_1_196952_197818.
- H2O + 1-Acyl-sn-glycero-3-phosphoglycerol octadecanoyl -> H+ + ocdca + Glycerophosphoglycerol in the cytosol. Lysophospholipase L1 (2-acylglycerophosphoglycerol, n-C18:0) (periplasm) (EC 3.1.1.5), encoded by NZ_CP035385_1_1106797_1106177.
- H2O + Phosphatidylglycerol dioctadec-11-enoyl -> H+ + octadecenoate + 1-Acyl-sn-glycero-3-phosphoglycerol octadec-11-enoyl in the cytosol. Phospholipase A2 (phosphatidylglycerol, n-C18:1) (periplasm) (EC 3.1.1.4), encoded by NZ_CP035385_1_196952_197818.
- H2O + 1-Acyl-sn-glycero-3-phosphoglycerol octadec-11-enoyl -> H+ + Glycerophosphoglycerol + octadecenoate in the cytosol. Lysophospholipase L1 (2-acylglycerophosphoglycerol, n-C18:1) (periplasm) (EC 3.1.1.5), encoded by NZ_CP035385_1_1106797_1106177.

Genes: NZ_CP035385_1_3250512_3249520, NZ_CP035385_1_1106797_1106177, NZ_CP035385_1_196952_197818